Purine metabolism in Neisseria mucosa
Subsystem of 488.146 (emmamglass/reconstructor), a genome-scale metabolic model of Neisseria mucosa. It holds 75 reactions and 89 genes.
The model file names no subsystems; reactions are grouped by the subsystem or pathway that their identifiers have in BiGG, VMH, KEGG or MetaCyc, so a group may be only a fragment of its pathway.
Identifiers like nfv:FAH67_02295 are KEGG genes, often of other species, which seem to stand in for this genome's matching genes.

1. Deoxyadenosine 5'-Triphosphate:Dna Deoxynucleotidyltransferase (Dna-Directed) (rxn05816_c), EC 2.7.7.7
   PPi => dATP  (cytosol)
   Genes: nfv:FAH67_02295 or ncz:NCTC10294_00127 or nfv:FAH67_05850 or nfv:FAH67_03285 or mesp:C1M53_11155 or nsf:FAH66_01145 or nsf:FAH66_04680 or nsf:FAH66_00010 or sula:BFU36_03245 or wvi:Weevi_0757 or cts:Ctha_0031 or nmj:NM96_10175 or lkl:DKL58_06625 or dau:Daud_0562 or nfv:FAH67_01085

2. dATP:pyruvate 2-O-phosphotransferase (rxn35439_c), EC 2.7.1.40
   Phosphoenolpyruvate + H+ + dADP <=> Pyruvate + dATP  (cytosol)
   Genes: nsf:FAH66_08965

3. GTP:pyruvate 2-O-phosphotransferase (rxn35442_c), EC 2.7.1.40
   GDP + Phosphoenolpyruvate + H+ <=> Pyruvate + GTP  (cytosol)
   Genes: nsf:FAH66_08965

4. dATP:pyruvate O2-phosphotransferase (rxn35430_c), EC 2.7.1.40
   Phosphoenolpyruvate + H+ + dGDP <=> Pyruvate + dGTP  (cytosol)
   Genes: nsf:FAH66_08965

5. dGTP triphosphohydrolase (rxn01352_c), EC 3.1.5.1
   dGTP + H2O <=> Deoxyguanosine + Triphosphate + H+  (cytosol)
   Genes: nfv:FAH67_07565

6. ATP:deoxyguanosine 5'-phosphotransferase (rxn01444_c), EC 2.7.1.113
   ATP + Deoxyguanosine <=> ADP + H+ + dGMP  (cytosol)
   Genes: nsf:FAH66_01975

7. Dgmp Phosphotransferase (rxn32939_c), EC 2.7.4.12, 2.7.4.8
   dGMP + ATP + H+ <=> dGDP + ADP  (cytosol)
   Genes: btg:BTB_502p06140 or nsf:FAH66_01770

8. 2'-Deoxyguanosine 5'-diphosphate:oxidized-thioredoxin (rxn30429_c), EC 1.17.4.1
   GDP + trdrd <=> H2O + dGDP + trdox  (cytosol)
   Genes: nfv:FAH67_03815 or nfv:FAH67_03825

9. Dgdp Phosphotransferase (rxn33383_c), EC 2.7.4.6
   ATP + dGDP <=> ADP + dGTP  (cytosol)
   Genes: nsf:FAH66_04890

10. 2'-Deoxyguanosine 5'-triphosphate diphosphohydrolase (rxn32974_c), EC 3.6.1.-, 3.6.1.19
   H2O + dGTP => PPi + 2 H+ + dGMP  (cytosol)
   Genes: gct:GC56T3_0826 or nfv:FAH67_04720

11. 2'-Deoxyguanosine 5'-monophosphate phosphohydrolase (rxn32378_c), EC 3.1.3.5
   H2O + dGMP => Phosphate + Deoxyguanosine  (cytosol)
   Genes: tco:Theco_3574 or nfv:FAH67_03530 or smai:EXU30_12595 or vig:BKP57_13970 or mdv:C5Q96_06450

12. 2'-Deoxyadenosine 5'-diphosphate:oxidized-thioredoxin (rxn30428_c), EC 1.17.4.1
   ADP + trdrd <=> H2O + dADP + trdox  (cytosol)
   Genes: nfv:FAH67_03815 or nfv:FAH67_03825

13. Atp:Damp Phosphotransferase (rxn32473_c), EC 2.7.4.11, 2.7.4.3
   dAMP + ATP + H+ <=> dADP + ADP  (cytosol)
   Genes: nfv:FAH67_02415

14. Dadp Phosphotransferase (rxn31847_c), EC 2.7.4.6
   ATP + dADP <=> ADP + dATP  (cytosol)
   Genes: nsf:FAH66_04890

15. Deoxyguanosine 5'-Triphosphate:Dna Deoxynucleotidyltransferase (Dna-Directed) (rxn05817_c), EC 2.7.7.7
   PPi => dGTP  (cytosol)
   Genes: nfv:FAH67_02295 or ncz:NCTC10294_00127 or nfv:FAH67_05850 or nfv:FAH67_03285 or mesp:C1M53_11155 or nsf:FAH66_01145 or nsf:FAH66_04680 or nsf:FAH66_00010 or sula:BFU36_03245 or wvi:Weevi_0757 or cts:Ctha_0031 or nmj:NM96_10175 or lkl:DKL58_06625 or dau:Daud_0562 or nfv:FAH67_01085

16. Polyribonucleotide:Phosphate Guanylyltransferase (rxn05844_c), EC 2.7.7.8
   Phosphate => GDP  (cytosol)
   Genes: ncz:NCTC10294_00398 or caqa:MICH65_0286

17. Polyribonucleotide:Phosphate Adenylyltransferase (rxn05842_c), EC 2.7.7.8
   Phosphate => ADP  (cytosol)
   Genes: ncz:NCTC10294_00398 or caqa:MICH65_0286

18. Amp Phosphoribohydrolase (rxn15018_c), EC 3.2.2.4
   H2O + AMP <=> alpha-D-Ribose 5-phosphate + Adenine  (cytosol)
   Genes: bhud:A6A11_05585

19. ADENPRIBOSYLTRAN-RXN (rxn38024_c), EC 2.4.2.7, 2.4.2.8
   PRPP + Adenine => PPi + AMP + H+  (cytosol)
   Genes: phx:KGNDJEFE_00594 or syf:Synpcc7942_2454 or nsf:FAH66_09895 or nfv:FAH67_01610

20. Adenine aminohydrolase (rxn00926_c), EC 3.5.4.2
   H2O + H+ + Adenine <=> NH3 + HYXN  (cytosol)
   Genes: nfv:FAH67_03470 or acin:CBP34_04590

21. Hypoxanthine Phosphoribosyltransferase (rxn32969_c), EC 2.4.2.8
   HYXN + PRPP => IMP + PPi + H+  (cytosol)
   Genes: phx:KGNDJEFE_00594 or nsf:FAH66_09895

22. ADENYLOSUCCINATE-SYNTHASE-RXN (rxn27686_c), EC 6.3.4.4
   GTP + L-Aspartate + IMP => Phosphate + GDP + 2 H+ + Adenylosuccinate  (cytosol)
   Genes: nfv:FAH67_03315

23. 6-N-(1,2-dicarboxyethyl)AMP AMP-lyase (rxn27708_c), EC 4.3.2.2
   Adenylosuccinate <=> AMP + Fumarate  (cytosol)
   Genes: bhm:D558_2621 or nsf:FAH66_09360

24. 6-N-(1,2-Dicarboxyethyl)Amp Amp-Lyase (rxn35698_c), EC 4.3.2.2
   SAICAR <=> AICAR + Fumarate  (cytosol)
   Genes: bhm:D558_2621 or nsf:FAH66_09360

25. 10-Formyltetrahydrofolate:5'-phosphoribosyl-5-amino-4- (rxn27692_c), EC 2.1.2.3
   10-Formyltetrahydrofolate + AICAR <=> FAICAR + Tetrahydrofolate  (cytosol)
   Genes: ncz:NCTC10294_01220

26. Phosphoribosylglycinamide Formyltransferase (rxn32750_c), EC 2.1.2.2
   10-Formyltetrahydrofolate + GAR <=> H+ + Tetrahydrofolate + N-Formyl-GAR  (cytosol)
   Genes: nsf:FAH66_01810

27. Phosphoribosylformylglycinamidine Synthase (rxn32174_c), EC 6.3.5.3
   N-Formyl-GAR + H2O + ATP + L-Glutamine => 5'-Phosphoribosylformylglycinamidine + ADP + Phosphate + L-Glutamate + H+  (cytosol)
   Genes: nsi:A6J88_12665

28. Phosphoribosylformylglycinamidine Cyclo-Ligase (rxn32851_c), EC 6.3.3.1
   ATP + 5'-Phosphoribosylformylglycinamidine <=> ADP + Phosphate + H+ + AIR  (cytosol)
   Genes: nfv:FAH67_03970

29. 5-Amino-1-(5-Phospho-D-Ribosyl)Imidazole:Carbon-Dioxide Ligase (Adp-Forming) (rxn05114_c), EC 6.3.4.18
   ATP + H2CO3 + AIR => 5-phosphoribosyl-5-carboxyaminoimidazole + ADP + Phosphate + 2 H+  (cytosol)
   Genes: nfv:FAH67_04890

30. IMP 1,2-hydrolase (decyclizing) (rxn30710_c), EC 2.1.2.3, 3.5.4.10
   FAICAR => H2O + IMP  (cytosol)
   Genes: ncz:NCTC10294_01220

31. 5'-AMP nucleotidase (rxn30907_c), EC 3.1.3.5, 3.1.3.99
   H2O + IMP <=> Inosine + Phosphate  (cytosol)
   Genes: tco:Theco_3574 or nfv:FAH67_03530 or smai:EXU30_12595 or vig:BKP57_13970 or mdv:C5Q96_06450

32. IMP dehydrogenase (rxn27944_c), EC 1.1.1.205
   H2O + NAD + IMP <=> NADH + H+ + XMP  (cytosol)
   Genes: nfv:FAH67_05025

33. Xanthosine 5'-Phosphate Phosphohydrolase (rxn33762_c), EC 3.1.3.5
   H2O + XMP => Xanthosine + Phosphate  (cytosol)
   Genes: tco:Theco_3574 or nfv:FAH67_03530 or smai:EXU30_12595 or vig:BKP57_13970 or mdv:C5Q96_06450

34. Gmp Synthetase (rxn27919_c), EC 6.3.4.1, 6.3.5.2
   ATP + NH3 + XMP => PPi + AMP + 3 H+ + GMP  (cytosol)
   Genes: nsf:FAH66_03780 or nsi:A6J88_05495

35. Guanylate Kinase (rxn32176_c), EC 2.7.4.8
   ATP + H+ + GMP <=> ADP + GDP  (cytosol)
   Genes: btg:BTB_502p06140 or nsf:FAH66_01770

36. 5'-AMP nucleotidase (rxn30908_c), EC 3.1.3.5
   H2O + GMP <=> Guanosine + Phosphate  (cytosol)
   Genes: tco:Theco_3574 or nfv:FAH67_03530 or smai:EXU30_12595 or vig:BKP57_13970 or mdv:C5Q96_06450

37. GMP synthase (rxn38134_c), EC 6.3.5.2
   H2O + ATP + L-Glutamine + XMP => PPi + AMP + L-Glutamate + 3 H+ + GMP  (cytosol)
   Genes: nsf:FAH66_03780 or nsi:A6J88_05495

38. Diphosphate 5-Phospho-Alpha-D-Ribosyltransferase (rxn32386_c), EC 2.4.2.22, 2.4.2.7, 2.4.2.8
   Guanine + PRPP => GMP + PPi + H+  (cytosol)
   Genes: phx:KGNDJEFE_00594 or syf:Synpcc7942_2454 or nsf:FAH66_09895 or nfv:FAH67_01610

39. Xmp:Pyrophosphate Phosphoribosyltransferase (rxn33365_c), EC 2.4.2.22, 2.4.2.8
   XAN + PRPP => XMP + PPi + H+  (cytosol)
   Genes: phx:KGNDJEFE_00594 or nsf:FAH66_09895

40. Adenylokinase (rxn27685_c), EC 2.7.4.3
   ATP + AMP + H+ <=> 2 ADP  (cytosol)
   Genes: nfv:FAH67_02415

41. 3.6.4.9-RXN (rxn38233_c), EC 3.6.1.15, 3.6.1.3, 3.6.1.5
   H2O + ATP => ADP + Phosphate + H+  (cytosol)
   Genes: nms:NMBM01240355_1264 or ssg:Selsp_1416 or nfv:FAH67_01080

42. Adenylate Cyclase, Nucleus (rxn35429_c), EC 4.6.1.1
   ATP => cAMP + PPi + H+  (cytosol)
   Genes: rrs:RoseRS_2694 or pser:ABRG53_0221 or nfv:FAH67_10995 or ter:Tery_3412 or metu:GNH96_15220 or oac:Oscil6304_5106 or arp:NIES39_E02730

43. Guanylate Cyclase, Nucleus (rxn35443_c), EC 4.6.1.1, 4.6.1.2
   GTP => cGMP + PPi + H+  (cytosol)
   Genes: rrs:RoseRS_2694 or pser:ABRG53_0221 or nfv:FAH67_10995 or ter:Tery_3412 or metu:GNH96_15220 or oac:Oscil6304_5106 or arp:NIES39_E02730

44. XTP pyrophosphohydrolase (rxn01962_c), EC 3.6.1.-, 3.6.1.19, 3.6.1.66
   XTP + H2O => PPi + 2 H+ + XMP  (cytosol)
   Genes: gct:GC56T3_0826 or nfv:FAH67_04720

45. GTP diphosphohydrolase (diphosphate-forming) (rxn33568_c), EC 3.6.1.19, 3.6.1.8
   H2O + GTP => PPi + 2 H+ + GMP  (cytosol)
   Genes: gct:GC56T3_0826 or nfv:FAH67_04720

46. Adp-Ribose Pyrophosphatase (rxn28560_c), EC 3.6.1.-, 3.6.1.13, 3.6.1.21
   ADPribose + H2O => AMP + 2 H+ + ribose-5-phosphate  (cytosol)
   Genes: nsf:FAH66_05415

47. Sulfate Adenylyltransferase (rxn33490_c), EC 2.7.7.4
   APS + PPi => Sulfate + ATP  (cytosol)
   Genes: brk:CWS35_01960 or nmj:NM96_02000 or sno:Snov_3279 or nmj:NM96_05725 or rpt:Rpal_0824 or mee:DA075_27050 or lug:FPZ22_04235 or taz:TREAZ_1731 or pmob:HG718_01310

48. Adenylylsulfate Kinase (rxn27688_c), EC 2.7.1.25
   ATP + APS <=> ADP + 3-phosphoadenylylsulfate + H+  (cytosol)
   Genes: brk:CWS35_01960 or sno:Snov_3279 or rpt:Rpal_0824 or lug:FPZ22_04235 or taz:TREAZ_1731 or pmob:HG718_01310

49. Gtp Diphosphokinase (rxn33193_c), EC 2.7.6.5
   ATP + GTP <=> Guanosine 5'-triphosphate,3'-diphosphate + AMP + 2 H+  (cytosol)
   Genes: nfv:FAH67_01625 or nsf:FAH66_06455

50. Guanosine-5'-Triphosphate,3'-Diphosphate Pyrophosphatase (rxn33412_c), EC 3.6.1.11, 3.6.1.40
   H2O + Guanosine 5'-triphosphate,3'-diphosphate => Phosphate + H+ + Guanosine 3',5'-bis(diphosphate)  (cytosol)
   Genes: nsf:FAH66_02755 or tav:G4V39_10830 or tid:Thein_0147

51. Guanosine-3',5'-bis(diphosphate) 3'-pyrophosphohydrolase (rxn33062_c), EC 3.1.7.2
   Guanosine 3',5'-bis(diphosphate) + H2O => PPi + GDP  (cytosol)
   Genes: nfv:FAH67_01625

52. AMP polynucleotidylexotransferase (rxn38266_c), EC 2.7.7.19, 2.7.7.48, 2.7.7.6
   PPi => ATP  (cytosol)
   Genes: nfv:FAH67_01620 or nsf:FAH66_08820 or nsf:FAH66_08655 or nsf:FAH66_08815 or coo:CCU_27490

53. Gtp:Rna Guanylyltransferase (Dna-Directed) (rxn05846_c), EC 2.7.7.48, 2.7.7.6
   PPi => GTP  (cytosol)
   Genes: nfv:FAH67_01620 or nsf:FAH66_08820 or nsf:FAH66_08655 or nsf:FAH66_08815 or coo:CCU_27490

54. 5'-Nucleotidase (rxn31973_c), EC 3.1.3.5
   H2O + AMP => Adenosine + Phosphate  (cytosol)
   Genes: tco:Theco_3574 or nfv:FAH67_03530 or smai:EXU30_12595 or vig:BKP57_13970 or mdv:C5Q96_06450

55. 2'-Deoxyadenosine 5'-monophosphate phosphohydrolase (rxn33474_c), EC 3.1.3.5
   H2O + dAMP => Deoxyadenosine + Phosphate  (cytosol)
   Genes: tco:Theco_3574 or nfv:FAH67_03530 or smai:EXU30_12595 or vig:BKP57_13970 or mdv:C5Q96_06450

56. 1-(5'-Phosphoribosyl)-5-Amino-4-Imidazolecarboxamide:Pyrophosphate Phosphoribosyltransferase (rxn03039_c), EC 2.4.2.7
   5-Amino-4-imidazolecarboxyamide + PRPP => AICAR + PPi + H+  (cytosol)
   Genes: syf:Synpcc7942_2454 or nfv:FAH67_01610

57. Urate,Nadh:Oxygen Oxidoreductase (5-Hydroxyisourate Forming) (rxn16356_c), EC 1.14.13.113
   Urate + NADH + O2 + H+ => 5-Hydroxyisourate + H2O + NAD  (cytosol)
   Genes: kgy:EHF36_08190

58. 2',3'-Cyclic GMP 3'-nucleotidohydrolase (rxn19339_c), EC 3.1.4.16
   2',3'-Cyclic GMP + H2O <=> Gp + H+  (cytosol)
   Genes: vig:BKP57_13970

59. 3'-nucleotidase (GMP) (rxn17765_c), EC 3.1.3.6
   H2O + Gp => Phosphate + Guanosine  (cytosol)
   Genes: vig:BKP57_13970

60. 2',3'-Cyclic AMP 3'-nucleotidohydrolase (rxn19338_c), EC 3.1.4.16
   2',3'-Cyclic AMP + H2O <=> 3'-AMP + H+  (cytosol)
   Genes: vig:BKP57_13970

61. 3'-Adenosine monophosphate phosphohydrolase (rxn17763_c), EC 3.1.3.6
   H2O + 3'-AMP => Phosphate + Adenosine  (cytosol)
   Genes: vig:BKP57_13970

62. Phosphoribosylaminoimidazole-Succinocarboxamide Synthetase (rxn37546_c), EC 6.3.2.6
   5'-Phosphoribosyl-4-carboxy-5-aminoimidazole + ATP + L-Aspartate => ADP + Phosphate + 2 H+ + SAICAR  (cytosol)
   Genes: nsf:FAH66_04720

63. APS:ATP adenylyltransferase (rxn35431_c), EC 2.7.7.53
   ATP + APS => AppppA + Sulfate + H+  (cytosol)
   Genes: pfi:PFC_04760

64. P1,P4-Bis(5'-Adenosyl)-Tetraphosphate Adenylohydrolase (rxn00133_c), EC 3.6.1.17, 3.6.1.61
   H2O + AppppA <=> ATP + AMP + H+  (cytosol)
   Genes: mhd:Marky_0630

65. Bis(5'-Nucleosyl)-Tetraphosphatase (Symmetrical) (rxn35438_c), EC 3.6.1.41
   H2O + AppppA <=> 2 ADP  (cytosol)
   Genes: nfv:FAH67_02100

66. ADP:ATP adenylyltransferase (rxn35428_c), EC 2.7.7.53
   ATP + ADP => Phosphate + H+ + AppppA  (cytosol)
   Genes: pfi:PFC_04760

67. 5-carboxyamino-1-(5-phospho-D-ribosyl)imidazole carboxymutase (rxn05115_c), EC 5.4.99.18
   5'-Phosphoribosyl-4-carboxy-5-aminoimidazole => H+ + 5-phosphoribosyl-5-carboxyaminoimidazole  (cytosol)
   Genes: nsf:FAH66_03640

68. Glutamine Ribosylpyrophosphate 5-Phosphate Amidotransferase (rxn28100_c), EC 2.4.2.14
   H2O + L-Glutamine + PRPP => PPi + L-Glutamate + H+ + 5-Phosphoribosylamine  (cytosol)
   Genes: nfv:FAH67_05350

69. Phosphoribosylglycinamide Synthetase (rxn27916_c), EC 6.3.4.13
   5-Phosphoribosylamine + ATP + Glycine => GAR + ADP + Phosphate + H+  (cytosol)
   Genes: nsf:FAH66_09340

70. ATP:IDP phosphotransferase (rxn33573_c), EC 2.7.4.6
   IDP + ATP <=> ADP + ITP  (cytosol)
   Genes: nsf:FAH66_04890

71. Inosine 5'-triphosphate pyrophosphohydrolase (rxn32148_c), EC 3.6.1.-, 3.6.1.19, 3.6.1.8
   ITP + H2O => PPi + 2 H+ + IMP  (cytosol)
   Genes: gct:GC56T3_0826 or nfv:FAH67_04720

72. ATP:ADP phosphatransferase (rxn14393_c)
   =>
   Genes: nsf:FAH66_04890 Closed in the default model.

73. Gdp Phosphotransferase (rxn33024_c), EC 2.7.4.6
   ATP + GDP <=> ADP + GTP  (cytosol)
   Genes: nsf:FAH66_04890

74. Atp:Didp Phosphotransferase (rxn02517_c), EC 2.7.4.6
   dIDP + ATP <=> dITP + ADP  (cytosol)
   Genes: nsf:FAH66_04890

75. 2'-Deoxyinosine-5'-triphosphate pyrophosphohydrolase (rxn02518_c), EC 3.6.1.-, 3.6.1.19
   dITP + H2O => dIMP + PPi + 2 H+  (cytosol)
   Genes: gct:GC56T3_0826 or nfv:FAH67_04720

Genes: nfv:FAH67_07565, nfv:FAH67_02295, ncz:NCTC10294_00127, nfv:FAH67_05850, nfv:FAH67_03285, mesp:C1M53_11155, nsf:FAH66_01145, nsf:FAH66_04680, nsf:FAH66_00010, sula:BFU36_03245, wvi:Weevi_0757, cts:Ctha_0031, nmj:NM96_10175, lkl:DKL58_06625, dau:Daud_0562, nfv:FAH67_01085, ncz:NCTC10294_00398, caqa:MICH65_0286, bhm:D558_2621, nsf:FAH66_09360, bhud:A6A11_05585, phx:KGNDJEFE_00594, nsf:FAH66_09895, syf:Synpcc7942_2454, nfv:FAH67_01610, btg:BTB_502p06140, nsf:FAH66_01770, nfv:FAH67_02415, nms:NMBM01240355_1264, ssg:Selsp_1416, nfv:FAH67_01080, rrs:RoseRS_2694, pser:ABRG53_0221, nfv:FAH67_10995, ter:Tery_3412, metu:GNH96_15220, oac:Oscil6304_5106, arp:NIES39_E02730, gct:GC56T3_0826, nfv:FAH67_04720, nsf:FAH66_05415, brk:CWS35_01960, nmj:NM96_02000, sno:Snov_3279, nmj:NM96_05725, rpt:Rpal_0824, mee:DA075_27050, lug:FPZ22_04235, taz:TREAZ_1731, pmob:HG718_01310, nfv:FAH67_01625, nsf:FAH66_06455, nsi:A6J88_12665, nfv:FAH67_03315, nsf:FAH66_01975, nfv:FAH67_01620, nsf:FAH66_08820, nsf:FAH66_08655, nsf:FAH66_08815, coo:CCU_27490, ncz:NCTC10294_01220, tco:Theco_3574, nfv:FAH67_03530, smai:EXU30_12595, vig:BKP57_13970, mdv:C5Q96_06450, kgy:EHF36_08190, nfv:FAH67_03470, acin:CBP34_04590, nsf:FAH66_02755, tav:G4V39_10830, tid:Thein_0147, nsf:FAH66_09340, nsf:FAH66_04720, nfv:FAH67_05025, nsf:FAH66_08965, pfi:PFC_04760, nfv:FAH67_04890, nsf:FAH66_03780, nsi:A6J88_05495, nfv:FAH67_03815, nfv:FAH67_03825, mhd:Marky_0630, nsf:FAH66_03640, nfv:FAH67_05350, nsf:FAH66_01810, nsf:FAH66_04890, nfv:FAH67_02100, nfv:FAH67_03970